E. coli iJR904 (bioasp/meneco-pp): genome-scale metabolic model of an organism or community that the file does not name
File 2440.sbml in the GitHub repository bioasp/meneco-pp.

The model has 1421 reactions, 1967 metabolites and 0 genes. Metabolites by compartment: cytosol 951, periplasm 418, boundary 299, extraorganism 299.
The model file names no subsystems; reactions are grouped by the subsystem or pathway that their identifiers have in BiGG, VMH, KEGG or MetaCyc, so a group may be only a fragment of its pathway.

Subsystems (reactions, genes):
- Transport, Inner Membrane: 180, 0
- Transport, Outer Membrane Porin: 139, 0
- Glycerophospholipid metabolism: 134, 0
- Exchange/demand reaction: 124, 0
- Alternate Carbon Metabolism: 103, 0
- Cofactor and Prosthetic Group Biosynthesis: 100, 0
- Nucleotide Salvage Pathway: 75, 0
- Cell Envelope Biosynthesis: 75, 0
- Exchange and demand reactions: 67, 0
- Inorganic Ion Transport and Metabolism: 64, 0
- Lipopolysaccharide Biosynthesis / Recycling: 41, 0
- Arginine and proline metabolism: 28, 0
- Transport, Outer Membrane: 26, 0
- Oxidative Phosphorylation: 26, 0
- Murein Recycling: 25, 0
- Membrane Lipid Metabolism: 17, 0
- Nitrogen metabolism: 14, 0
- Tyrosine, Tryptophan, and Phenylalanine Metabolism: 14, 0
- Purine and Pyrimidine Biosynthesis: 13, 0
- Glycolysis / Gluconeogenesis: 13, 0
- Citric Acid Cycle: 12, 0
- Threonine and Lysine Metabolism: 11, 0
- Valine, leucine, and isoleucine metabolism: 10, 0
- tRNA charging: 10, 0
- Reactions with no subsystem: 10, 0
- Methionine Metabolism: 8, 0
- Pentose phosphate pathway: 8, 0
- Glycine and Serine Metabolism: 8, 0
- Murein Biosynthesis: 8, 0
- Pyruvate metabolism: 6, 0
- Cysteine Metabolism: 6, 0
- Transport: 5, 0
- Folate Metabolism: 5, 0
- Histidine metabolism: 5, 0
- Anaplerotic Reactions: 5, 0
- Alanine and Aspartate Metabolism: 4, 0
- Methylglyoxal Metabolism: 4, 0
- Transport, periplasmatic: 3, 0
- Alternate Carbon: 2, 0
- Biomass and maintenance functions: 2, 0
- ROS Detoxification: 2, 0
- Glutamate metabolism: 2, 0
- Respiration: 2, 0
- Glycine, serine and threonine metabolism: 1, 0
- Glyoxylate Metabolism: 1, 0
- Butanoate metabolism: 1, 0
- Selenoamino acid metabolism: 1, 0
- Sulfur metabolism: 1, 0